Lactobacillus paracasei N1115 (Tjmoutinho/Lactobacillus): Citrate cycle (TCA cycle)
Organism: Lacticaseibacillus paracasei N1115
3 reactions and 2 genes.
The model file names no subsystems; reactions are grouped by the subsystem or pathway that their identifiers have in BiGG, VMH, KEGG or MetaCyc, so a group may be only a fragment of its pathway.

- L-Malate <-> H2O + Fumarate in the cytosol. (S)-malate hydro-lyase (fumarate-forming) (EC 4.2.1.2), encoded by 1446494_._3_._peg_._2346.
- Lipoamide + 3-Carboxy-1-hydroxypropyl-ThPP <-> TPP + S-Succinyldihydrolipoamide in the cytosol. 3-Carboxy-1-hydroxypropyl-ThPP:lipoamde (EC 1.2.4.2), encoded by 1446494_._3_._peg_._278.
- 2-Oxoglutarate + TPP + H+ -> CO2 + 3-Carboxy-1-hydroxypropyl-ThPP in the cytosol. 2-Oxoglutarate:Thiamin diphosphate 2-oxidoreductase(decarboxylating (EC 1.2.4.2), encoded by 1446494_._3_._peg_._278.